phosphatidylethanolamine biosynthesis I in Hyphomicrobium nitrativorans
Subsystem of Hyphomicrobium-nitrativorans (paromita98/RECONSTRUCTION-OF-GENOME-SCALE-METABOLIC-MODEL), a genome-scale metabolic model of Hyphomicrobium nitrativorans. It holds 32 reactions and 1 gene.

1. CDP-diacylglycerol:L-serine 3-phosphatidyltransferase, EC 2.7.8.8
   L-Serine + CDP-diacylglycerol -> 2 H+ + CMP + ps_BS  (cytosol)

2. Phsophatidyl-L-serine carboxy-lyase, EC 4.1.1.65
   H+ + ps_BS -> CO2 + Phosphatidylethanolamine  (cytosol)
   Genes: NC_022997_1_3273160_3273825

3. Phosphatidylserine syntase (n-C12:0), EC 2.7.8.8
   L-Serine + CDP-1,2-didodecanoylglycerol -> 2 H+ + CMP + phosphatidylserine didodecanoyl  (cytosol)

4. Phosphatidylserine decarboxylase (n-C12:0), EC 4.1.1.65
   2 H+ + phosphatidylserine didodecanoyl -> CO2 + phosphatidylethanolamine didodecanoyl  (cytosol)
   Genes: NC_022997_1_3273160_3273825

5. Phosphatidylserine syntase (n-C14:0), EC 2.7.8.8
   L-Serine + CDP-1,2-ditetradecanoylglycerol -> 2 H+ + CMP + phosphatidylserine ditetradecanoyl  (cytosol)

6. Phosphatidylserine decarboxylase (n-C14:0), EC 4.1.1.65
   2 H+ + phosphatidylserine ditetradecanoyl -> CO2 + phosphatidylethanolamine ditetradecanoyl  (cytosol)
   Genes: NC_022997_1_3273160_3273825

7. Phosphatidylserine syntase (n-C14:1), EC 2.7.8.8
   L-Serine + CDP-1,2-ditetradec-7-enoylglycerol -> 2 H+ + CMP + phosphatidylserine ditetradec-7-enoyl  (cytosol)

8. Phosphatidylserine decarboxylase (n-C14:1), EC 4.1.1.65
   2 H+ + phosphatidylserine ditetradec-7-enoyl -> CO2 + phosphatidylethanolamine ditetradec-7-enoyl  (cytosol)
   Genes: NC_022997_1_3273160_3273825

9. Phosphatidylserine syntase (n-C16:0), EC 2.7.8.8
   L-Serine + CDP-1,2-dihexadecanoylglycerol -> 2 H+ + CMP + phosphatidylserine dihexadecanoyl  (cytosol)

10. Phosphatidylserine decarboxylase (n-C16:0), EC 4.1.1.65
   2 H+ + phosphatidylserine dihexadecanoyl -> CO2 + phosphatidylethanolamine dihexadecanoyl  (cytosol)
   Genes: NC_022997_1_3273160_3273825

11. Phosphatidylserine syntase (n-C16:1), EC 2.7.8.8
   L-Serine + CDP-1,2-dihexadec-9-enoylglycerol -> 2 H+ + CMP + phosphatidylserine dihexadec-9-enoyl  (cytosol)

12. Phosphatidylserine decarboxylase (n-C16:1), EC 4.1.1.65
   2 H+ + phosphatidylserine dihexadec-9-enoyl -> CO2 + phosphatidylethanolamine dihexadec-9enoyl  (cytosol)
   Genes: NC_022997_1_3273160_3273825

13. Phosphatidylserine syntase (n-C18:0), EC 2.7.8.8
   L-Serine + CDP-1,2-dioctadecanoylglycerol -> 2 H+ + CMP + phosphatidylserine dioctadecanoyl  (cytosol)

14. Phosphatidylserine decarboxylase (n-C18:0), EC 4.1.1.65
   2 H+ + phosphatidylserine dioctadecanoyl -> CO2 + phosphatidylethanolamine dioctadecanoyl  (cytosol)
   Genes: NC_022997_1_3273160_3273825

15. Phosphatidylserine syntase (n-C18:1), EC 2.7.8.8
   L-Serine + CDP-1,2-dioctadec-11-enoylglycerol -> 2 H+ + CMP + phosphatidylserine dioctadec-11-enoyl  (cytosol)

16. Phosphatidylserine decarboxylase (n-C18:1), EC 4.1.1.65
   2 H+ + phosphatidylserine dioctadec-11-enoyl -> CO2 + phosphatidylethanolamine dioctadec-11-enoyl  (cytosol)
   Genes: NC_022997_1_3273160_3273825

17. Phosphatidylserine syntase (Ecoli), EC 2.7.8.8
   L-Serine + CDP-diacylglycerol <-> H+ + CMP + phosphatidylserine (Ecoli)  (cytosol)

18. Phosphatidylserine decarboxylase (Ecoli), EC 4.1.1.65
   H+ + phosphatidylserine (Ecoli) -> CO2 + Phosphatidylethanolamine (Ecoli)  (cytosol)
   Genes: NC_022997_1_3273160_3273825

19. isoheptadecanoyl-CDPdiacylglycerol-serine O-phosphatidyltransferase, EC 2.7.8.8
   L-Serine + CDP-1,2-diisoheptadecanoylglycerol -> 2 H+ + CMP + Diisoheptadecanoylphosphatidylserine  (cytosol)

20. isoheptadecanoyl-phosphatidylserine decarboxylase, EC 4.1.1.65
   2 H+ + Diisoheptadecanoylphosphatidylserine <-> CO2 + Diisoheptadecanoylphosphatidylethanolamine  (cytosol)
   Genes: NC_022997_1_3273160_3273825

21. anteisoheptadecanoyl-CDPdiacylglycerol-serine O-phosphatidyltransferase, EC 2.7.8.8
   L-Serine + CDP-1,2-dianteisoheptadecanoylglycerol -> 2 H+ + CMP + Dianteisoheptadecanoylphosphatidylserine  (cytosol)

22. anteisoheptadecanoyl-phosphatidylserine decarboxylase, EC 4.1.1.65
   2 H+ + Dianteisoheptadecanoylphosphatidylserine <-> CO2 + Dianteisoheptadecanoylphosphatidylethanolamine  (cytosol)
   Genes: NC_022997_1_3273160_3273825

23. isotetradecanoyl-CDPdiacylglycerol-serine O-phosphatidyltransferase, EC 2.7.8.8
   L-Serine + CDP-1,2-diisotetradecanoylglycerol -> 2 H+ + CMP + Diisotetradecanoylphosphatidylserine  (cytosol)

24. isotetradecanoyl-phosphatidylserine decarboxylase, EC 4.1.1.65
   2 H+ + Diisotetradecanoylphosphatidylserine <-> CO2 + Diisotetradecanoylphosphatidylethanolamine  (cytosol)
   Genes: NC_022997_1_3273160_3273825

25. isopentadecanoyl-CDPdiacylglycerol-serine O-phosphatidyltransferase, EC 2.7.8.8
   L-Serine + CDP-1,2-diisopentadecanoylglycerol -> 2 H+ + CMP + Diisopentadecanoylphosphatidylserine  (cytosol)

26. isopentadecanoyl-phosphatidylserine decarboxylase, EC 4.1.1.65
   2 H+ + Diisopentadecanoylphosphatidylserine <-> CO2 + Diisopentadecanoylphosphatidylethanolamine  (cytosol)
   Genes: NC_022997_1_3273160_3273825

27. anteisopentadecanoyl-CDPdiacylglycerol-serine O-phosphatidyltransferase, EC 2.7.8.8
   L-Serine + CDP-1,2-dianteisopentadecanoylglycerol -> 2 H+ + CMP + Dianteisopentadecanoylphosphatidylserine  (cytosol)

28. anteisopentadecanoyl-phosphatidylserine decarboxylase, EC 4.1.1.65
   2 H+ + Dianteisopentadecanoylphosphatidylserine <-> CO2 + Dianteisopentadecanoylphosphatidylethanolamine  (cytosol)
   Genes: NC_022997_1_3273160_3273825

29. isohexadecanoyl-CDPdiacylglycerol-serine O-phosphatidyltransferase, EC 2.7.8.8
   L-Serine + CDP-1,2-diisohexadecanoylglycerol -> 2 H+ + CMP + Diisohexadecanoylphosphatidylserine  (cytosol)

30. isohexadecanoyl-phosphatidylserine decarboxylase, EC 4.1.1.65
   2 H+ + Diisohexadecanoylphosphatidylserine <-> CO2 + Diisohexadecanoylphosphatidylethanolamine  (cytosol)
   Genes: NC_022997_1_3273160_3273825

31. archaetidylserine decarboxylase, EC 4.1.1.65
   H+ + 2,3-O-phytanyl-sn-glycero-1-phosphoserine -> CO2 + 2,3-O-phytanyl-sn-glycero-1-phosphoethanolamine  (cytosol)
   Genes: NC_022997_1_3273160_3273825

32. hydroxyarchaetidylserine decarboxylase, EC 4.1.1.65
   H+ + 2-O-(3’-hydroxy)phytanyl-3-O-phytanyl-sn-glycero-l-phosphoserine -> CO2 + 2-O-(3’-hydroxy)phytanyl-3-O-phytanyl-sn-glycero-l-phosphoethanolamine  (cytosol)
   Genes: NC_022997_1_3273160_3273825